One subsystem of L_rhamnosus_GG (BioSystemsUM/lab_models), a genome-scale metabolic model of an organism or community that the file does not name: 3 reactions and 3 genes.
The model file names no subsystems; reactions are grouped by the subsystem or pathway that their identifiers have in BiGG, VMH, KEGG or MetaCyc, so a group may be only a fragment of its pathway.

reaction | equation | compartment | EC | gene rule | PMID
Acetyl-CoA carboxylase | Acetyl-CoA + ATP + Bicarbonate → ADP + H+ + Malonyl CoA + Phosphate | cytoplasm | 6.4.1.2 | LG01391 [LGG_01391] | -
3-ketoacyl-CoA thiolase | 2 Acetyl-CoA ⇌ Acetoacetyl-CoA + Coenzyme A | cytoplasm | 2.3.1.9 | LG01839 [LGG_01839] | -
Beta-ketoacyl-ACP synthase | Acetyl-ACP + H+ + Malonyl-acyl-carrier protein → Acetoacetyl acyl carrier protein + Acyl carrier Protein + CO2 | cytoplasm | 2.3.1.-, 2.3.1.179, 2.3.1.180 | LG02115 [LGG_02115] | -

Subsystem: Membrane Lipid Metabolism